Inositol phosphate metabolism in Campylobacter jejuni subsp jejuni LMG 23264
Subsystem of AGORA2 Campylobacter jejuni subsp jejuni LMG 23264, a genome-scale metabolic model of Campylobacter jejuni subsp jejuni LMG 23264, version 2.01. It holds 5 reactions and 6 genes.

- Water + 1-phosphatidyl-1D-myo-inositol 3,4-bisphosphate(5-) => 1-phosphatidyl-1D-myo-inositol 3-phosphate(3-) + hydrogenphosphate in the cytosol. 1-Phosphatidyl-1D-Myo-Inositol-3, 4-Bisphosphate 4-Phosphohydrolase (EC 3.1.3.66), encoded by CJE110_RS05305.
- ATP + 1D-myo-inositol 1,4,5-trisphosphate(6-) => ADP + proton + 1D-myo-inositol 1,3,4,5-tetrakisphosphate(8-) in the cytosol. Inositol-1, 4, 5-Trisphosphate 3-Kinase, encoded by CJE110_RS00850 or WP_002852582.1.
- Water + 1D-myo-Inositol 3,4-bisphosphate => 1D-myo-inositol 3-phosphate(2-) + hydrogenphosphate in the cytosol. Inositol-3, 4-Bisphosphate 4-Phosphatase (EC 3.1.3.66), encoded by CJE110_RS05305.
- Water + myo-inositol hexakisphosphate(12-) <=> myo-inositol 1,3,4,5,6-pentakisphosphate(10-) + hydrogenphosphate in the cytosol. myo-Inositol-hexakisphosphate 6-phosphohydrolase, encoded by CJE110_RS08710 or CJE110_RS01945.
- ATP + 1-phosphatidyl-1D-myo-inositol 4-phosphate(3-) <=> ADP + proton + phosphatidylinositol 4,5-bisphosphate in the cytosol. ATP:1-phosphatidyl-1D-myo-inositol-4-phosphate 5-phosphotransferase, encoded by WP_002868690.1.